A KEGG organism pathway
Organism: Franconibacter pulveris (Prokaryotes > Bacteria > Enterobacteria > Franconibacter) (part 1 of 2)
Genes are placed on KEGG's reference pathway by orthology. The organism may not use every step.

## Reaction sequence 1
(1) beta-D-Glucose 6-phosphate <=> D-Glucono-1,5-lactone 6-phosphate. beta-D-Glucose 6-phosphate + NADP+ <=> D-Glucono-1,5-lactone 6-phosphate + NADPH + H+ (R02736, EC 1.1.1.363, 1.1.1.49). Catalysed by glucose-6-phosphate 1-dehydrogenase: zwf (ACBV55_08575). Alternatively: beta-D-Glucose 6-phosphate + NAD+ <=> D-Glucono-1,5-lactone 6-phosphate + NADH + H+ (R10907, EC 1.1.1.363). Catalysed by glucose-6-phosphate 1-dehydrogenase: zwf.
(2) D-Glucono-1,5-lactone 6-phosphate <=> 6-Phospho-D-gluconate. D-Glucono-1,5-lactone 6-phosphate + H2O <=> 6-Phospho-D-gluconate (R02035, EC 3.1.1.31). Catalysed by 6-phosphogluconolactonase: pgl (ACBV55_06525).
(3) 6-Phospho-D-gluconate <=> D-Ribulose 5-phosphate. 6-Phospho-D-gluconate + NADP+ <=> D-Ribulose 5-phosphate + CO2 + NADPH + H+ (R01528, EC 1.1.1.44). Catalysed by 6-phosphogluconate dehydrogenase: gndA (ACBV55_15025). Alternatively: 6-Phospho-D-gluconate + NAD+ <=> D-Ribulose 5-phosphate + CO2 + NADH + H+ (R10221, EC 1.1.1.343). Catalysed by 6-phosphogluconate dehydrogenase: gndA.
(4) D-Ribulose 5-phosphate <=> D-Xylulose 5-phosphate (R01529, EC 5.1.3.1). Catalysed by ribulose-phosphate 3-epimerase: rpe (ACBV55_21085).
(5) From the product of step 3: D-Ribulose 5-phosphate <=> D-Ribose 5-phosphate. D-Ribose 5-phosphate <=> D-Ribulose 5-phosphate (R01056, EC 5.3.1.6). Catalysed by ribose 5-phosphate isomerase A: rpiA (ACBV55_18895).
(6) D-Ribose 5-phosphate + D-Xylulose 5-phosphate <=> Sedoheptulose 7-phosphate + D-Glyceraldehyde 3-phosphate. Sedoheptulose 7-phosphate + D-Glyceraldehyde 3-phosphate <=> D-Ribose 5-phosphate + D-Xylulose 5-phosphate (R01641, EC 2.2.1.1). Catalysed by transketolase: ACBV55_11105, ACBV55_11110, tkt (ACBV55_16885), tkt (ACBV55_18940).
(7) Sedoheptulose 7-phosphate + D-Glyceraldehyde 3-phosphate <=> D-Erythrose 4-phosphate + D-Fructose 6-phosphate (R08575, EC 2.2.1.2). Catalysed by transaldolase: tal (ACBV55_03095), tal (ACBV55_16880).
(8) D-Erythrose 4-phosphate + D-Xylulose 5-phosphate <=> D-Fructose 6-phosphate + D-Glyceraldehyde 3-phosphate. D-Fructose 6-phosphate + D-Glyceraldehyde 3-phosphate <=> D-Erythrose 4-phosphate + D-Xylulose 5-phosphate (R01067, EC 2.2.1.1). Catalysed by transketolase: ACBV55_11105, ACBV55_11110, tkt.
(9) D-Fructose 6-phosphate <=> alpha-D-Glucose 6-phosphate. alpha-D-Glucose 6-phosphate <=> D-Fructose 6-phosphate (R13199, EC 5.3.1.9). Catalysed by glucose-6-phosphate isomerase: pgi (ACBV55_01365).
(10) alpha-D-Glucose 6-phosphate <=> beta-D-Glucose 6-phosphate (R02739, EC 5.1.3.15, 5.3.1.9). Catalysed by glucose-6-phosphate 1-epimerase: ACBV55_13395; glucose-6-phosphate isomerase: pgi.

## Reaction sequence 2
(1) D-Galacturonate <=> D-Tagaturonate (R01983, EC 5.3.1.12). Catalysed by glucuronate isomerase: uxaC (ACBV55_19845).
(2) D-Tagaturonate <=> D-Altronate. D-Altronate + NAD+ <=> D-Tagaturonate + NADH + H+ (R02555, EC 1.1.1.58). Catalysed by tagaturonate reductase: ACBV55_11305.
(3) D-Altronate <=> 2-Dehydro-3-deoxy-D-gluconate. D-Altronate <=> 2-Dehydro-3-deoxy-D-gluconate + H2O (R01540, EC 4.2.1.7). Catalysed by altronate hydrolase: ACBV55_19840.
(4) 2-Dehydro-3-deoxy-D-gluconate <=> 2-Dehydro-3-deoxy-6-phospho-D-gluconate. ATP + 2-Dehydro-3-deoxy-D-gluconate <=> ADP + 2-Dehydro-3-deoxy-6-phospho-D-gluconate (R01541, EC 2.7.1.45). Catalysed by 2-dehydro-3-deoxygluconokinase: ACBV55_21655, ACBV55_21830.
(5) 2-Dehydro-3-deoxy-6-phospho-D-gluconate <=> Pyruvate + D-Glyceraldehyde 3-phosphate. 2-Dehydro-3-deoxy-6-phospho-D-gluconate <=> D-Glyceraldehyde 3-phosphate + Pyruvate (R05605, EC 4.1.2.14). Catalysed by 2-dehydro-3-deoxyphosphogluconate aldolase / (4S)-4-hydroxy-2-oxoglutarate aldolase: ACBV55_08585.

## Reaction sequence 3
(1) Sulfate <=> Adenylyl sulfate. ATP + Sulfate <=> Diphosphate + Adenylyl sulfate (R00529, EC 2.7.7.4). Catalysed by sulfate adenylyltransferase subunit 1: cysN (ACBV55_18355); sulfate adenylyltransferase subunit 2: cysD (ACBV55_18360).
(2) Adenylyl sulfate <=> 3'-Phosphoadenylyl sulfate. ATP + Adenylyl sulfate <=> ADP + 3'-Phosphoadenylyl sulfate (R00509, EC 2.7.1.25). Catalysed by adenylylsulfate kinase: cysC (ACBV55_18350).
(3) 3'-Phosphoadenylyl sulfate <=> Sulfite. Thioredoxin + 3'-Phosphoadenylyl sulfate <=> Thioredoxin disulfide + Sulfite + Adenosine 3',5'-bisphosphate (R02021, EC 1.8.4.8). Catalysed by phosphoadenosine phosphosulfate reductase: cysH (ACBV55_18375).
(4) Sulfite <=> Hydrogen sulfide. Hydrogen sulfide + 3 NADP+ + 3 H2O <=> Sulfite + 3 NADPH + 3 H+ (R00858, EC 1.8.1.2). Catalysed by sulfite reductase (NADPH) flavoprotein alpha-component: cysJ (ACBV55_18385); sulfite reductase (NADPH) hemoprotein beta-component: cysI (ACBV55_18380).

## Reaction sequence 4
(1) Nitrate <=> Nitrite. Nitrite + Acceptor + H2O <=> Nitrate + Reduced acceptor (R00798, EC 1.7.99.-). Catalysed by nitrate reductase / nitrite oxidoreductase, alpha subunit: ACBV55_09700; nitrate reductase / nitrite oxidoreductase, beta subunit: narH (ACBV55_09705); assimilatory nitrate reductase catalytic subunit: ACBV55_09665; nitrate reductase gamma subunit: narI (ACBV55_09715); nitrate reductase (cytochrome): napA (ACBV55_16915); nitrate reductase (cytochrome), electron transfer subunit: napB (ACBV55_16910).
(2) Nitrite <=> Ammonia. Ammonia + 3 NAD+ + 2 H2O <=> Nitrite + 3 NADH + 3 H+ (R00787, EC 1.7.1.15, 1.7.1.4). Catalysed by nitrite reductase [NAD(P)H]: nirB (ACBV55_09660); nitrite reductase (NADH) large subunit: nirB (ACBV55_21025); nitrite reductase (NADH) small subunit: nirD (ACBV55_21030). Alternatively: Ammonia + 3 NADP+ + 2 H2O <=> Nitrite + 3 NADPH + 3 H+ (R00789, EC 1.7.1.4). Catalysed by nitrite reductase [NAD(P)H]: nirB.

## Reaction sequence 5
(1) Acetyl-CoA <=> Acetyl phosphate. Acetyl-CoA + Orthophosphate <=> CoA + Acetyl phosphate (R00230, EC 2.3.1.8). Catalysed by phosphate acetyltransferase: pta (ACBV55_16060).
(2) Acetyl phosphate <=> Acetate. ATP + Acetate <=> ADP + Acetyl phosphate (R00315, EC 2.7.2.1). Catalysed by acetate kinase: ackA (ACBV55_16055).

## Reaction sequence 6
(1) Phosphoenolpyruvate + CO2 <=> Oxaloacetate. Orthophosphate + Oxaloacetate <=> H2O + Phosphoenolpyruvate + CO2 (R00345, EC 4.1.1.31). Catalysed by phosphoenolpyruvate carboxylase: ppc (ACBV55_00550).
(2) Oxaloacetate <=> (S)-Malate. (S)-Malate + NAD+ <=> Oxaloacetate + NADH + H+ (R00342, EC 1.1.1.37). Catalysed by malate dehydrogenase: mdh (ACBV55_20390).

## Reaction sequence 7 (genes listed for only part of it)
(1) CO2 + D-Ribulose 1,5-bisphosphate <=> 3-Phospho-D-glycerate. Reaction R00024. No gene is listed for this step.
(2) 3-Phospho-D-glycerate <=> 3-Phospho-D-glyceroyl phosphate. ATP + 3-Phospho-D-glycerate <=> ADP + 3-Phospho-D-glyceroyl phosphate (R01512, EC 2.7.2.3). Catalysed by phosphoglycerate kinase: pgk (ACBV55_18925).
(3) 3-Phospho-D-glyceroyl phosphate <=> D-Glyceraldehyde 3-phosphate. D-Glyceraldehyde 3-phosphate + Orthophosphate + NAD+ <=> 3-Phospho-D-glyceroyl phosphate + NADH + H+ (R01061, EC 1.2.1.12). Catalysed by glyceraldehyde 3-phosphate dehydrogenase (phosphorylating): gap (ACBV55_09165), gapA (ACBV55_13390).
(4) D-Glyceraldehyde 3-phosphate <=> Glycerone phosphate (R01015, EC 5.3.1.1). Catalysed by triosephosphate isomerase (TIM): tpiA (ACBV55_22045).
(5) D-Glyceraldehyde 3-phosphate + Glycerone phosphate <=> D-Fructose 1,6-bisphosphate. D-Fructose 1,6-bisphosphate <=> Glycerone phosphate + D-Glyceraldehyde 3-phosphate (R01068, EC 4.1.2.13). Catalysed by fructose-bisphosphate aldolase, class II: ACBV55_01640, fbaA (ACBV55_18920); fructose-bisphosphate aldolase, class I: fbaB (ACBV55_15295).
(6) D-Fructose 1,6-bisphosphate <=> D-Fructose 6-phosphate. D-Fructose 1,6-bisphosphate + H2O <=> D-Fructose 6-phosphate + Orthophosphate (R00762, EC 3.1.3.11). Catalysed by fructose-1,6-bisphosphatase II: glpX (ACBV55_22025); fructose-1,6-bisphosphatase I: fbp (ACBV55_02275).
(7) D-Fructose 6-phosphate + D-Glyceraldehyde 3-phosphate <=> D-Erythrose 4-phosphate + D-Xylulose 5-phosphate. Reaction R01067 (ACBV55_11105, ACBV55_11110, tkt), as in step 8 of reaction sequence 1.
(8) D-Erythrose 4-phosphate + Glycerone phosphate <=> Sedoheptulose 1,7-bisphosphate. Sedoheptulose 1,7-bisphosphate <=> Glycerone phosphate + D-Erythrose 4-phosphate (R01829, EC 4.1.2.13). Catalysed by fructose-bisphosphate aldolase, class II: ACBV55_01640, fbaA; fructose-bisphosphate aldolase, class I: fbaB.
(9) From the product of step 7: D-Erythrose 4-phosphate + D-Fructose 6-phosphate <=> Sedoheptulose 7-phosphate + D-Glyceraldehyde 3-phosphate. Reaction R08575 (tal), as in step 7 of reaction sequence 1.
(10) From the product of step 8: Sedoheptulose 1,7-bisphosphate <=> Sedoheptulose 7-phosphate. Reaction R01845. No gene is listed for this step.
(11) Sedoheptulose 7-phosphate + D-Glyceraldehyde 3-phosphate <=> D-Ribose 5-phosphate + D-Xylulose 5-phosphate. Reaction R01641 (ACBV55_11105, ACBV55_11110, tkt), as in step 6 of reaction sequence 1.
(12) D-Ribose 5-phosphate <=> D-Ribulose 5-phosphate. Reaction R01056 (rpiA), as in step 5 of reaction sequence 1.
(13) From the product of step 11: D-Xylulose 5-phosphate <=> D-Ribulose 5-phosphate. Reaction R01529 (rpe), as in step 4 of reaction sequence 1.
(14) D-Ribulose 5-phosphate <=> D-Ribulose 1,5-bisphosphate. ATP + D-Ribulose 5-phosphate <=> ADP + D-Ribulose 1,5-bisphosphate (R01523, EC 2.7.1.19). Catalysed by phosphoribulokinase: ACBV55_20975.

## Reaction sequence 8 (genes listed for only part of it)
(1) Acetyl-CoA <=> Pyruvate. 2 Reduced ferredoxin + Acetyl-CoA + CO2 + 2 H+ <=> 2 Oxidized ferredoxin + Pyruvate + CoA (R01196, EC 1.2.7.1). Catalysed by pyruvate-ferredoxin/flavodoxin oxidoreductase: nifJ (ACBV55_10295). Alternatively: Pyruvate + CoA + Oxidized flavodoxin <=> Acetyl-CoA + CO2 + Reduced flavodoxin (R10866, EC 1.2.8.1). Catalysed by pyruvate-ferredoxin/flavodoxin oxidoreductase: nifJ.
(2) Pyruvate <=> Phosphoenolpyruvate. ATP + Pyruvate + H2O <=> AMP + Phosphoenolpyruvate + Orthophosphate (R00199, EC 2.7.9.2). Catalysed by pyruvate, water dikinase: ppsA (ACBV55_13115).
(3) Phosphoenolpyruvate <=> Oxaloacetate. Reaction R00345 (ppc), as in step 1 of reaction sequence 6.
(4) Oxaloacetate <=> (S)-Malate. Reaction R00342 (mdh), as in step 2 of reaction sequence 6.
(5) (S)-Malate <=> Fumarate. (S)-Malate <=> Fumarate + H2O (R01082, EC 4.2.1.2). Catalysed by fumarate hydratase D: fumD (ACBV55_10300); fumarate hydratase, class I: fumA (ACBV55_12535); fumarate hydratase, class II: fumC (ACBV55_12530).
(6) Fumarate <=> Succinate. Quinone + Succinate <=> Hydroquinone + Fumarate (R02164, EC 1.3.5.1). Catalysed by succinate dehydrogenase flavoprotein subunit: sdhA (ACBV55_06320); succinate dehydrogenase iron-sulfur subunit: ACBV55_06325; succinate dehydrogenase cytochrome b subunit: sdhC (ACBV55_06310); succinate dehydrogenase membrane anchor subunit: sdhD (ACBV55_06315); succinate dehydrogenase flavoprotein subunit: frdA (ACBV55_01900); succinate dehydrogenase iron-sulfur subunit: ACBV55_01895; succinate dehydrogenase subunit C: frdC (ACBV55_01890); succinate dehydrogenase subunit D: frdD (ACBV55_01885).
(7) Succinate <=> Succinyl-CoA. ATP + Succinate + CoA <=> ADP + Orthophosphate + Succinyl-CoA (R00405, EC 6.2.1.5). Catalysed by succinyl-CoA synthetase alpha subunit: sucD (ACBV55_06345); succinyl-CoA synthetase beta subunit: sucC (ACBV55_06340).
(8) Succinyl-CoA <=> 2-Oxoglutarate. Reaction R01197. No gene is listed for this step.
(9) 2-Oxoglutarate <=> Isocitrate. Isocitrate + NADP+ <=> 2-Oxoglutarate + CO2 + NADPH + H+ (R00267, EC 1.1.1.42). Catalysed by isocitrate dehydrogenase: icd (ACBV55_08185).
(10) Isocitrate <=> cis-Aconitate. Isocitrate <=> cis-Aconitate + H2O (R01900, EC 4.2.1.3). Catalysed by aconitate hydratase 2 / 2-methylisocitrate dehydratase: acnB (ACBV55_03585); aconitate hydratase A / 2-methylisocitrate dehydratase: acnA (ACBV55_09980).
(11) cis-Aconitate <=> Citrate. Citrate <=> cis-Aconitate + H2O (R01325, EC 4.2.1.3). Catalysed by aconitate hydratase 2 / 2-methylisocitrate dehydratase: acnB; aconitate hydratase A / 2-methylisocitrate dehydratase: acnA.
(12) Citrate <=> (3S)-Citryl-CoA. Reaction R01322. No gene is listed for this step.
(13) (3S)-Citryl-CoA <=> Oxaloacetate + Acetyl-CoA. Reaction R00354. No gene is listed for this step.

## Reaction sequence 9 (genes listed for only part of it)
(1) L-Lysine <=> Cadaverine. L-Lysine <=> Cadaverine + CO2 (R00462, EC 4.1.1.18). Catalysed by lysine decarboxylase: ACBV55_03880.
(2) Cadaverine <=> 5-Aminopentanal. Cadaverine + 2-Oxoglutarate <=> 5-Aminopentanal + L-Glutamate (R12214, EC 2.6.1.82). Catalysed by putrescine aminotransferase: ygjG (ACBV55_19755).
(3) 5-Aminopentanal <=> 5-Aminopentanoate. 5-Aminopentanal + NAD+ + H2O <=> 5-Aminopentanoate + NADH + H+ (R12215, EC 1.2.1.19). Catalysed by aminobutyraldehyde dehydrogenase: patD (ACBV55_10660).
(4) 5-Aminopentanoate <=> 5-Oxopentanoate. 5-Aminopentanoate + 2-Oxoglutarate <=> 5-Oxopentanoate + L-Glutamate (R02274, EC 2.6.1.48). Catalysed by 4-aminobutyrate aminotransferase / (S)-3-amino-2-methylpropionate transaminase / 5-aminovalerate transaminase: gabT (ACBV55_14955).
(5) 5-Oxopentanoate <=> Glutarate. 5-Oxopentanoate + NAD+ + H2O <=> Glutarate + NADH + H+ (R02401, EC 1.2.1.20). Catalysed by succinate-semialdehyde dehydrogenase / glutarate-semialdehyde dehydrogenase: ACBV55_20415.
(6) Glutarate + 2-Oxoglutarate <=> (S)-2-Hydroxyglutarate + Succinate. Reaction R12216. No gene is listed for this step.
(7) (S)-2-Hydroxyglutarate <=> 2-Oxoglutarate. Reaction R12217. No gene is listed for this step.

## Reaction sequence 10 (genes listed for only part of it)
(1) Oxaloacetate + Propanoyl-CoA <=> 2-Methylcitrate. Reaction R00931. No gene is listed for this step.
(2) 2-Methylcitrate <=> 2-Methyl-trans-aconitate. Reaction R11263. No gene is listed for this step.
(3) 2-Methyl-trans-aconitate <=> (Z)-But-2-ene-1,2,3-tricarboxylate. Reaction R11264. No gene is listed for this step.
(4) (Z)-But-2-ene-1,2,3-tricarboxylate <=> (2S,3R)-3-Hydroxybutane-1,2,3-tricarboxylate. (2S,3R)-3-Hydroxybutane-1,2,3-tricarboxylate <=> (Z)-But-2-ene-1,2,3-tricarboxylate + H2O (R04425, EC 4.2.1.99). Catalysed by aconitate hydratase 2 / 2-methylisocitrate dehydratase: acnB; aconitate hydratase A / 2-methylisocitrate dehydratase: acnA.
(5) (2S,3R)-3-Hydroxybutane-1,2,3-tricarboxylate <=> Succinate. (2S,3R)-3-Hydroxybutane-1,2,3-tricarboxylate <=> Pyruvate + Succinate (R00409, EC 4.1.3.30). Catalysed by isocitrate/methylisocitrate lyase: aceA (ACBV55_01290).
(6) Succinate <=> Fumarate. Reaction R02164 (sdhA, ACBV55_06325, sdhC, sdhD, frdA, ACBV55_01895, frdC, frdD), as in step 6 of reaction sequence 8.
(7) Fumarate <=> (S)-Malate. Reaction R01082 (fumD, fumA, fumC), as in step 5 of reaction sequence 8.
(8) (S)-Malate <=> Oxaloacetate. Reaction R00342 (mdh), as in step 2 of reaction sequence 6. Alternatively: (S)-Malate + Quinone <=> Oxaloacetate + Hydroquinone (R00361, EC 1.1.5.4). Catalysed by malate dehydrogenase (quinone): mqo (ACBV55_08985).

## Reaction sequence 11 (genes listed for only part of it)
(1) L-Aspartate <=> 4-Phospho-L-aspartate. ATP + L-Aspartate <=> ADP + 4-Phospho-L-aspartate (R00480, EC 2.7.2.4). Catalysed by aspartate kinase: lysC (ACBV55_01360), lysC (ACBV55_12320); bifunctional aspartokinase / homoserine dehydrogenase 1: thrA (ACBV55_03065); bifunctional aspartokinase / homoserine dehydrogenase 2: ACBV55_00500.
(2) 4-Phospho-L-aspartate <=> L-Aspartate 4-semialdehyde. L-Aspartate 4-semialdehyde + Orthophosphate + NADP+ <=> 4-Phospho-L-aspartate + NADPH + H+ (R02291, EC 1.2.1.11). Catalysed by aspartate-semialdehyde dehydrogenase: asd (ACBV55_21305).
(3) L-Aspartate 4-semialdehyde <=> L-2,4-Diaminobutanoate. L-Glutamate + L-Aspartate 4-semialdehyde <=> 2-Oxoglutarate + L-2,4-Diaminobutanoate (R06977, EC 2.6.1.76). Catalysed by diaminobutyrate-2-oxoglutarate transaminase: ACBV55_12315.
(4) L-2,4-Diaminobutanoate <=> N(gamma)-Acetyldiaminobutyrate. Reaction R06978. No gene is listed for this step.
(5) N(gamma)-Acetyldiaminobutyrate <=> Ectoine. Reaction R06979. No gene is listed for this step.

## Further reactions
  Acetyl-CoA <=> Malonyl-CoA. ATP + Acetyl-CoA + HCO3- <=> ADP + Orthophosphate + Malonyl-CoA (R00742, EC 6.4.1.2). Catalysed by acetyl-CoA carboxylase, biotin carboxylase subunit: accC (ACBV55_20535); acetyl-CoA carboxylase carboxyl transferase subunit alpha: accA (ACBV55_03870); acetyl-CoA carboxylase carboxyl transferase subunit beta: accD (ACBV55_16165); acetyl-CoA carboxylase biotin carboxyl carrier protein: accB (ACBV55_20530).
  3-Hydroxypropionyl-CoA <=> Propenoyl-CoA. 3-Hydroxypropionyl-CoA <=> Propenoyl-CoA + H2O (R03045, EC 4.2.1.17). Catalysed by 3-hydroxyacyl-CoA dehydrogenase / enoyl-CoA hydratase / 3-hydroxybutyryl-CoA epimerase: fadJ (ACBV55_16250); 3-hydroxyacyl-CoA dehydrogenase / enoyl-CoA hydratase / 3-hydroxybutyryl-CoA epimerase / enoyl-CoA isomerase: fadB (ACBV55_01035).
  Propenoyl-CoA <=> Propanoyl-CoA. Propanoyl-CoA + NADP+ <=> Propenoyl-CoA + NADPH + H+ (R00919, EC 1.3.1.-). Catalysed by acrylyl-CoA reductase (NADPH): ACBV55_20510.
  Crotonoyl-CoA <=> (S)-3-Hydroxybutanoyl-CoA. (S)-3-Hydroxybutanoyl-CoA <=> Crotonoyl-CoA + H2O (R03026, EC 4.2.1.17). Catalysed by 3-hydroxyacyl-CoA dehydrogenase / enoyl-CoA hydratase / 3-hydroxybutyryl-CoA epimerase: fadJ; 3-hydroxyacyl-CoA dehydrogenase / enoyl-CoA hydratase / 3-hydroxybutyryl-CoA epimerase / enoyl-CoA isomerase: fadB.
  (S)-3-Hydroxybutanoyl-CoA <=> Acetoacetyl-CoA. (S)-3-Hydroxybutanoyl-CoA + NAD+ <=> Acetoacetyl-CoA + NADH + H+ (R01975, EC 1.1.1.35). Catalysed by 3-hydroxyacyl-CoA dehydrogenase / enoyl-CoA hydratase / 3-hydroxybutyryl-CoA epimerase: fadJ; 3-hydroxyacyl-CoA dehydrogenase / enoyl-CoA hydratase / 3-hydroxybutyryl-CoA epimerase / enoyl-CoA isomerase: fadB.
  Acetoacetyl-CoA <=> Acetyl-CoA. 2 Acetyl-CoA <=> CoA + Acetoacetyl-CoA (R00238, EC 2.3.1.16, 2.3.1.9). Catalysed by acetyl-CoA C-acetyltransferase: ACBV55_18740, ACBV55_19410; acetyl-CoA acyltransferase: fadA (ACBV55_01030), fadI (ACBV55_16255).
  2-Hydroxymuconate <=> gamma-Oxalocrotonate (R03966, EC 5.3.2.6). Catalysed by 4-oxalocrotonate tautomerase: pptA (ACBV55_10975).
  Acetaldehyde <=> Acetyl-CoA. Acetaldehyde + CoA + NAD+ <=> Acetyl-CoA + NADH + H+ (R00228, EC 1.2.1.10). Catalysed by acetaldehyde dehydrogenase / alcohol dehydrogenase: adhE (ACBV55_09805).
  2-Hydroxy-5-methyl-cis,cis-muconate <=> 2-Oxo-5-methyl-cis-muconate (R05389, EC 5.3.2.6). Catalysed by 4-oxalocrotonate tautomerase: pptA.
  Oxaloacetate + Acetyl-CoA <=> Citrate. Citrate + CoA <=> Acetyl-CoA + H2O + Oxaloacetate (R00351, EC 2.3.3.1). Catalysed by citrate synthase: gltA (ACBV55_06305).
  Isocitrate <=> Oxalosuccinate. Isocitrate + NADP+ <=> Oxalosuccinate + NADPH + H+ (R01899, EC 1.1.1.42). Catalysed by isocitrate dehydrogenase: icd.
  Oxalosuccinate <=> 2-Oxoglutarate. Oxalosuccinate <=> 2-Oxoglutarate + CO2 (R00268, EC 1.1.1.42). Catalysed by isocitrate dehydrogenase: icd.
  2-Oxoglutarate <=> L-Glutamate. L-Glutamate + NADP+ + H2O <=> 2-Oxoglutarate + Ammonia + NADPH + H+ (R00248, EC 1.4.1.13, 1.4.1.4). Catalysed by glutamate dehydrogenase (NADP+): gdhA (ACBV55_13340); glutamate synthase (NADPH) large chain: gltB (ACBV55_20305); glutamate synthase (NADPH) small chain: ACBV55_20310.
  L-Lysine <=> D-Lysine (R00460, EC 5.1.1.10). Catalysed by amino-acid racemase: ACBV55_18690.
  2-Oxoadipate <=> (R)-2-Hydroxyglutarate. 2-Oxoadipate + Oxygen <=> (R)-2-Hydroxyglutarate + CO2 (R13011, EC 1.13.11.93). Catalysed by 2-oxoadipate dioxygenase/decarboxylase: ACBV55_10515.
  (R)-2-Hydroxyglutarate <=> 2-Oxoglutarate (R13036, EC 1.1.-.-). Catalysed by (R)-2-hydroxyglutarate dehydrogenase: ACBV55_13090.
  Glycine <=> L-Serine. 5,10-Methylenetetrahydrofolate + Glycine + H2O <=> Tetrahydrofolate + L-Serine (R00945, EC 2.1.2.1). Catalysed by glycine hydroxymethyltransferase: glyA (ACBV55_17305).
  Hydroxypyruvate <=> D-Glycerate. D-Glycerate + NAD+ <=> Hydroxypyruvate + NADH + H+ (R01388, EC 1.1.1.81). Catalysed by glyoxylate/hydroxypyruvate/2-ketogluconate reductase: ghrB (ACBV55_21840); glyoxylate/hydroxypyruvate reductase: ghrA (ACBV55_07680).
  D-Glycerate <=> 2-Phospho-D-glycerate. D-Glycerate + ATP <=> 2-Phospho-D-glycerate + ADP (R08572, EC 2.7.1.165). Catalysed by glycerate 2-kinase: ACBV55_20440.
  2-Phospho-D-glycerate <=> Phosphoenolpyruvate. 2-Phospho-D-glycerate <=> Phosphoenolpyruvate + H2O (R00658, EC 4.2.1.11). Catalysed by enolase 1/2/3: eno (ACBV55_18405).
  p-Tolualdehyde <=> Toluate. p-Tolualdehyde + NADP+ + H2O <=> Toluate + NADPH + H+ (R05289, EC 1.2.1.28). Catalysed by benzaldehyde dehydrogenase (NAD): ACBV55_10730.
  2-Methylbenzaldehyde <=> o-Toluate. 2-Methylbenzaldehyde + NADP+ + H2O <=> o-Toluate + NADPH + H+ (R05663, EC 1.2.1.28). Catalysed by benzaldehyde dehydrogenase (NAD): ACBV55_10730.
  3-Methylbenzaldehyde <=> m-Methylbenzoate. 3-Methylbenzaldehyde + NADP+ + H2O <=> m-Methylbenzoate + NADPH + H+ (R05664, EC 1.2.1.28). Catalysed by benzaldehyde dehydrogenase (NAD): ACBV55_10730.
  5-Carboxy-2-pentenoyl-CoA <=> (3S)-3-Hydroxyadipyl-CoA. 5-Carboxy-2-pentenoyl-CoA + H2O <=> (3S)-3-Hydroxyadipyl-CoA (R06942, EC 4.2.1.17). Catalysed by 3-hydroxyacyl-CoA dehydrogenase / enoyl-CoA hydratase / 3-hydroxybutyryl-CoA epimerase: fadJ; 3-hydroxyacyl-CoA dehydrogenase / enoyl-CoA hydratase / 3-hydroxybutyryl-CoA epimerase / enoyl-CoA isomerase: fadB.
  (3S)-3-Hydroxyadipyl-CoA <=> 3-Oxoadipyl-CoA. (3S)-3-Hydroxyadipyl-CoA + NAD+ <=> 3-Oxoadipyl-CoA + NADH + H+ (R06941, EC 1.1.1.35). Catalysed by 3-hydroxyacyl-CoA dehydrogenase / enoyl-CoA hydratase / 3-hydroxybutyryl-CoA epimerase: fadJ; 3-hydroxyacyl-CoA dehydrogenase / enoyl-CoA hydratase / 3-hydroxybutyryl-CoA epimerase / enoyl-CoA isomerase: fadB.
  3-Oxoadipyl-CoA <=> Succinyl-CoA. Succinyl-CoA + Acetyl-CoA <=> CoA + 3-Oxoadipyl-CoA (R00829, EC 2.3.1.16, 2.3.1.174). Catalysed by acetyl-CoA acyltransferase: fadA, fadI; 3-oxoadipyl-CoA thiolase: pcaF (ACBV55_12420).
  Acetate <=> Acetyl-CoA. ATP + Acetate + CoA <=> AMP + Diphosphate + Acetyl-CoA (R00235, EC 6.2.1.1). Catalysed by acetyl-CoA synthetase: acs (ACBV55_01620).
  CO2 <=> Formate. CO2 + Hydrogen <=> Formate (R12754, EC 1.17.98.5). Catalysed by formate dehydrogenase (hydrogenase) / hydrogen-dependent carbon dioxide reductase: fdhF (ACBV55_12880), fdhF (ACBV55_12895).
  10-Formyltetrahydrofolate <=> 5,10-Methenyltetrahydrofolate. 5,10-Methenyltetrahydrofolate + H2O <=> 10-Formyltetrahydrofolate + H+ (R01655, EC 3.5.4.9). Catalysed by methylenetetrahydrofolate dehydrogenase (NADP+) / methenyltetrahydrofolate cyclohydrolase: folD (ACBV55_05620).
  5,10-Methenyltetrahydrofolate <=> 5,10-Methylenetetrahydrofolate. 5,10-Methylenetetrahydrofolate + NADP+ <=> 5,10-Methenyltetrahydrofolate + NADPH (R01220, EC 1.5.1.5). Catalysed by methylenetetrahydrofolate dehydrogenase (NADP+) / methenyltetrahydrofolate cyclohydrolase: folD.
  5,10-Methylenetetrahydrofolate <=> 5-Methyltetrahydrofolate. 5-Methyltetrahydrofolate + NAD+ <=> 5,10-Methylenetetrahydrofolate + NADH + H+ (R07168, EC 1.5.1.54). Catalysed by methylenetetrahydrofolate reductase (NADH): metF (ACBV55_00505).
  (2R)-3-Sulfolactate <=> 3-Sulfopyruvate. (2R)-3-Sulfolactate + NAD+ <=> 3-Sulfopyruvate + NADH + H+ (R07136, EC 1.1.1.37). Catalysed by malate dehydrogenase: mdh.
  D-Galactonate <=> 2-Dehydro-3-deoxy-D-galactonate. D-Galactonate <=> 2-Dehydro-3-deoxy-D-galactonate + H2O (R03033, EC 4.2.1.6). Catalysed by galactonate dehydratase: dgoD (ACBV55_00055).
  L-Ribulose 5-phosphate <=> D-Xylulose 5-phosphate (R05850, EC 5.1.3.4). Catalysed by L-ribulose-5-phosphate 4-epimerase: araD (ACBV55_03275).
  D-Fructose 6-phosphate <=> D-Fructose 1,6-bisphosphate. ATP + D-Fructose 6-phosphate <=> ADP + D-Fructose 1,6-bisphosphate (R00756, EC 2.7.1.11). Catalysed by 6-phosphofructokinase 1: pfkA (ACBV55_22065); 6-phosphofructokinase 2: pfkB (ACBV55_13220).
  6-Phospho-D-gluconate <=> 2-Dehydro-3-deoxy-6-phospho-D-gluconate. 6-Phospho-D-gluconate <=> 2-Dehydro-3-deoxy-6-phospho-D-gluconate + H2O (R02036, EC 4.2.1.12). Catalysed by phosphogluconate dehydratase: edd (ACBV55_08580).
  Oxaloacetate <=> Phosphoenolpyruvate. ATP + Oxaloacetate <=> ADP + Phosphoenolpyruvate + CO2 (R00341, EC 4.1.1.49). Catalysed by phosphoenolpyruvate carboxykinase (ATP): pckA (ACBV55_21165).
  (S)-Malate <=> Pyruvate + CO2. (S)-Malate + NADP+ <=> Pyruvate + CO2 + NADPH + H+ (R00216, EC 1.1.1.40). Catalysed by malate dehydrogenase (oxaloacetate-decarboxylating)(NADP+): maeB (ACBV55_16875).
  2-Oxo-2,3-dihydrofuran-5-acetate <=> 3-Oxoadipate. 2-Oxo-2,3-dihydrofuran-5-acetate + H2O <=> 3-Oxoadipate (R02991, EC 3.1.1.24). Catalysed by 3-oxoadipate enol-lactonase: pcaD (ACBV55_12410).
  Benzaldehyde <=> Benzoate. Benzaldehyde + NAD+ + H2O <=> Benzoate + NADH + H+ (R01419, EC 1.2.1.28). Catalysed by benzaldehyde dehydrogenase (NAD): ACBV55_10730.
  Nitrate <=> Nitrite. Nitrate + Hydroquinone <=> Nitrite + Quinone + H2O (R09497, EC 1.7.5.1). Catalysed by nitrate reductase / nitrite oxidoreductase, alpha subunit: ACBV55_09700; nitrate reductase / nitrite oxidoreductase, beta subunit: narH; nitrate reductase gamma subunit: narI.
  Acetaldehyde <=> Acetate. Acetaldehyde + NAD+ + H2O <=> Acetate + NADH + H+ (R00710, EC 1.2.1.3). Catalysed by aldehyde dehydrogenase (NAD+): ACBV55_01775.
  Acetaldehyde <=> Acetate. Acetaldehyde + NADP+ + H2O <=> Acetate + NADPH + H+ (R00711, EC 1.2.1.-). Catalysed by aldehyde dehydrogenase: ACBV55_21980.
  Glycolaldehyde <=> Glycolate. Glycolaldehyde + NAD+ + H2O <=> Glycolate + NADH + H+ (R01333, EC 1.2.1.21). Catalysed by lactaldehyde dehydrogenase / glycolaldehyde dehydrogenase: aldA (ACBV55_10445).
  Glycolate <=> Glyoxylate. Glycolate + NADP+ <=> Glyoxylate + NADPH + H+ (R00465, EC 1.1.1.79). Catalysed by glyoxylate/hydroxypyruvate/2-ketogluconate reductase: ghrB; glyoxylate/hydroxypyruvate reductase: ghrA.
  (S)-Malate <=> Glyoxylate. (S)-Malate + CoA <=> Acetyl-CoA + H2O + Glyoxylate (R00472, EC 2.3.3.9). Catalysed by malate synthase: aceB (ACBV55_01285).
  Pyruvate <=> Phosphoenolpyruvate. ATP + Pyruvate <=> ADP + Phosphoenolpyruvate (R00200, EC 2.7.1.40). Catalysed by pyruvate kinase: pyk (ACBV55_08565), pykF (ACBV55_13035).
  Pyruvate <=> Acetyl-CoA. Pyruvate + CoA + NAD+ <=> Acetyl-CoA + CO2 + NADH + H+ (R00209, EC 1.2.1.104). Catalysed by pyruvate dehydrogenase E1 component: aceE (ACBV55_03550); dihydrolipoyl dehydrogenase: lpdA (ACBV55_03560); pyruvate dehydrogenase E2 component (dihydrolipoyllysine-residue acetyltransferase): aceF (ACBV55_03555).
  Pyruvate <=> Acetyl-CoA. Acetyl-CoA + Formate <=> CoA + Pyruvate (R00212, EC 2.3.1.54). Catalysed by formate C-acetyltransferase: pflB (ACBV55_07200).
  Succinate semialdehyde <=> Succinate. Succinate semialdehyde + NAD+ + H2O <=> Succinate + NADH + H+ (R00713, EC 1.2.1.16, 1.2.1.24). Catalysed by succinate-semialdehyde dehydrogenase / glutarate-semialdehyde dehydrogenase: ACBV55_20415; succinate-semialdehyde dehydrogenase: sad (ACBV55_11345).
  Succinate semialdehyde <=> Succinate. Succinate semialdehyde + NADP+ + H2O <=> Succinate + NADPH + H+ (R00714, EC 1.2.1.16, 1.2.1.79). Catalysed by succinate-semialdehyde dehydrogenase / glutarate-semialdehyde dehydrogenase: ACBV55_20415; succinate-semialdehyde dehydrogenase: sad.
  L-Glutamate <=> L-Glutamine. 2 L-Glutamate + NADP+ <=> L-Glutamine + 2-Oxoglutarate + NADPH + H+ (R00114, EC 1.4.1.13). Catalysed by glutamate synthase (NADPH) large chain: gltB; glutamate synthase (NADPH) small chain: ACBV55_20310.
  2-Oxoglutarate <=> Succinyl-CoA. 2-Oxoglutarate + CoA + NAD+ <=> Succinyl-CoA + CO2 + NADH + H+ (R08549, EC 1.2.1.105). Catalysed by 2-oxoglutarate dehydrogenase E1 component: sucA (ACBV55_06330); dihydrolipoyl dehydrogenase: lpdA; 2-oxoglutarate dehydrogenase E2 component (dihydrolipoamide succinyltransferase): odhB (ACBV55_06335).
  4-Aminobutanoate <=> Succinate semialdehyde. 4-Aminobutanoate + 2-Oxoglutarate <=> Succinate semialdehyde + L-Glutamate (R01648, EC 2.6.1.19). Catalysed by 4-aminobutyrate aminotransferase: ACBV55_21445; 4-aminobutyrate aminotransferase / (S)-3-amino-2-methylpropionate transaminase / 5-aminovalerate transaminase: gabT.
  L-Glutamate <=> L-Glutamyl-tRNA(Glu). tRNA(Glu) + L-Glutamate + ATP <=> L-Glutamyl-tRNA(Glu) + Diphosphate + AMP (R05578, EC 6.1.1.17). Catalysed by glutamyl-tRNA synthetase: gltX (ACBV55_16550).
  L-Glutamyl-tRNA(Glu) <=> (S)-4-Amino-5-oxopentanoate. L-Glutamyl-tRNA(Glu) + NADPH + H+ <=> (S)-4-Amino-5-oxopentanoate + tRNA(Glu) + NADP+ (R04109, EC 1.2.1.70). Catalysed by glutamyl-tRNA reductase: hemA (ACBV55_09545).
  (S)-4-Amino-5-oxopentanoate <=> 5-Aminolevulinate. 5-Aminolevulinate <=> (S)-4-Amino-5-oxopentanoate (R02272, EC 5.4.3.8). Catalysed by glutamate-1-semialdehyde 2,1-aminomutase: hemL (ACBV55_03730).
  5-Aminolevulinate <=> Porphobilinogen. 2 5-Aminolevulinate <=> Porphobilinogen + 2 H2O (R00036, EC 4.2.1.24). Catalysed by porphobilinogen synthase: hemB (ACBV55_04740).
  Porphobilinogen <=> Hydroxymethylbilane. 4 Porphobilinogen + H2O <=> Hydroxymethylbilane + 4 Ammonia (R00084, EC 2.5.1.61). Catalysed by hydroxymethylbilane synthase: hemC (ACBV55_00835).
  Hydroxymethylbilane <=> Uroporphyrinogen III. Hydroxymethylbilane <=> Uroporphyrinogen III + H2O (R03165, EC 4.2.1.75). Catalysed by uroporphyrinogen-III synthase: hemD (ACBV55_00830).

This pathway is Microbial metabolism in diverse environments - Franconibacter pulveris.
KEGG pathway fpul01120
Class: Pathway map
